alpha-Linolenic acid metabolism - Psychrobacter sp. KFRI-CH2-11
KEGG pathway psyk00592
Organism: Psychrobacter sp. KFRI-CH2-11 (Prokaryotes > Bacteria > other Gammaproteobacteria > Psychrobacter)
The steps and any description are KEGG's general ones. This genome's genes are matched to them by orthology.
Class: Metabolism > Lipid metabolism

Reactions:
3-Oxo-OPC8-CoA => OPC6-CoA. OPC6-CoA + Acetyl-CoA <=> CoA + 3-Oxo-OPC8-CoA (R07891, EC 2.3.1.16). Catalysed by acetyl-CoA acyltransferase: fadA (AADH33_01405).
3-Oxo-OPC6-CoA => OPC4-CoA. OPC4-CoA + Acetyl-CoA <=> CoA + 3-Oxo-OPC6-CoA (R07895, EC 2.3.1.16). Catalysed by acetyl-CoA acyltransferase: fadA.
3-Oxo-OPC4-CoA => (+)-7-Isojasmonic acid CoA. (+)-7-Isojasmonic acid CoA + Acetyl-CoA <=> CoA + 3-Oxo-OPC4-CoA (R07899, EC 2.3.1.16). Catalysed by acetyl-CoA acyltransferase: fadA.
Phosphatidylcholine => (9Z,12Z,15Z)-Octadecatrienoic acid. Phosphatidylcholine + H2O <=> 1-Acyl-sn-glycero-3-phosphocholine + (9Z,12Z,15Z)-Octadecatrienoic acid (R07859, EC 3.1.1.4). Catalysed by phospholipase A1/A2: AADH33_11500.
Phosphatidylcholine => (9Z,12Z,15Z)-Octadecatrienoic acid. Phosphatidylcholine + H2O <=> 2-Acyl-sn-glycero-3-phosphocholine + (9Z,12Z,15Z)-Octadecatrienoic acid (R07860, EC 3.1.1.32). Catalysed by phospholipase A1/A2: AADH33_11500.
